ccme_p (ZOROLOLO/Chroococcidiopsis_GEM): pyruvate fermentation to (R)-acetoin I
Organism: an organism or community that the file does not name
10 reactions and 7 genes.

- NAD + ACTN <=> H+ + NADH + DTYL in the cytosol. Acetoin:NAD+ oxidoreductase (EC 1.1.1.303), encoded by NZ_CP083761_1_1433 or NZ_CP083761_1_2942 or NZ_CP083761_1_814 or NZ_CP083761_1_940.
- NADP + ACTN <=> H+ + NADPH + DTYL in the cytosol. (R)-Acetoin:NAD+ oxidoreductase (EC 1.1.1.303), encoded by NZ_CP083761_1_1433 or NZ_CP083761_1_2942 or NZ_CP083761_1_814 or NZ_CP083761_1_940.
- NAD + (-)-acetoin <=> H+ + NADH + DTYL in the cytosol. (R)-Acetoin:NAD+ oxidoreductase (EC 1.1.1.303), encoded by NZ_CP083761_1_1433 or NZ_CP083761_1_2942 or NZ_CP083761_1_814 or NZ_CP083761_1_940.
- H+ + 2 Pyruvate => CO2 + ALCTT in the cytosol. pyruvate:pyruvate acetaldehydetransferase (decarboxylating) (EC 2.2.1.6), encoded by (NZ_CP083761_1_3151 or NZ_CP083761_1_846) and NZ_CP083761_1_5533.
- ALCTT + TPP <=> Pyruvate + 2-Hydroxyethyl-ThPP in the cytosol. 2-Acetolactate pyruvate-lyase (carboxylating) (EC 2.2.1.6), encoded by (NZ_CP083761_1_3151 or NZ_CP083761_1_846) and NZ_CP083761_1_5533.
- H+ + Pyruvate + TPP => CO2 + 2-Hydroxyethyl-ThPP in the cytosol. pyruvate:thiamin diphosphate acetaldehydetransferase (decarboxylating) (EC 2.2.1.6), encoded by (NZ_CP083761_1_3151 or NZ_CP083761_1_846) and (NZ_CP083761_1_5533 or NZ_CP083761_1_940) and NZ_CP083761_1_814.
- 2-Hydroxyethyl-ThPP + 2-Oxobutyrate <=> TPP + 2-Aceto-2-hydroxybutanoate in the cytosol. (S)-2-Aceto-2-hydroxybutanoate pyruvate-lyase (carboxylating) (EC 2.2.1.6), encoded by (NZ_CP083761_1_3151 or NZ_CP083761_1_846) and NZ_CP083761_1_5533.
- TPP + (2S)-2-hydroxy-2-methyl-3-oxobutanoate <=> Pyruvate + 2-Hydroxyethyl-ThPP in the cytosol. (S)-2-Acetolactate pyruvate-lyase (carboxylating) (EC 2.2.1.6), encoded by (NZ_CP083761_1_3151 or NZ_CP083761_1_846) and NZ_CP083761_1_5533.
- H+ + Pyruvate + 2-Oxobutyrate => CO2 + 2-Aceto-2-hydroxybutanoate in the cytosol. pyruvate:2-oxobutanoate acetaldehydetransferase (decarboxylating) (EC 2.2.1.6), encoded by (NZ_CP083761_1_3151 or NZ_CP083761_1_846) and NZ_CP083761_1_5533.
- H+ + 2 Pyruvate => CO2 + (2S)-2-hydroxy-2-methyl-3-oxobutanoate in the cytosol. pyruvate:pyruvate acetaldehydetransferase (decarboxylating) (EC 2.2.1.6), encoded by (NZ_CP083761_1_3151 or NZ_CP083761_1_846) and NZ_CP083761_1_5533.

Genes: NZ_CP083761_1_3151, NZ_CP083761_1_846, NZ_CP083761_1_5533, NZ_CP083761_1_940, NZ_CP083761_1_814, NZ_CP083761_1_1433, NZ_CP083761_1_2942